icosapentaenoate biosynthesis III (8-desaturase, mammals) in Isoalcanivorax pacificus
Subsystem of Alcanivorax-pacificus (paromita98/RECONSTRUCTION-OF-GENOME-SCALE-METABOLIC-MODEL), a genome-scale metabolic model of Isoalcanivorax pacificus. It holds 33 reactions.

- ATP + CoA + Butyrate => PPi + H+ + AMP + Butyryl-CoA in the cytosol. Butanoate:CoA ligase (AMP-forming) (EC 6.2.1.3), no gene assigned.
- ATP + CoA + Palmitate => PPi + H+ + AMP + Palmitoyl-CoA in the cytosol. Palmitate:CoA ligase (AMP-forming) (EC 6.2.1.3), no gene assigned.
- ATP + CoA + fa1 => PPi + AMP + fa1coa in the cytosol. FACOAL140(ISO) (EC 6.2.1.3), no gene assigned.
- ATP + CoA + fa4 => PPi + AMP + fa4coa in the cytosol. FACOAL150(anteiso) (EC 6.2.1.3), no gene assigned.
- ATP + CoA + fa3 => PPi + AMP + fa3coa in the cytosol. FACOAL150(ISO) (EC 6.2.1.3), no gene assigned.
- ATP + CoA + fa6 => PPi + AMP + fa6coa in the cytosol. FACOAL160(ISO) (EC 6.2.1.3), no gene assigned.
- ATP + CoA + fa12 => PPi + AMP + fa12coa in the cytosol. FACOAL170(anteiso) (EC 6.2.1.3), no gene assigned.
- ATP + CoA + fa11 => PPi + AMP + fa11coa in the cytosol. FACOAL170(ISO) (EC 6.2.1.3), no gene assigned.
- ATP + CoA + Myristic acid => PPi + H+ + AMP + Myristoyl-CoA in the cytosol. acyl-coenzyme A ligase (EC 6.2.1.3), no gene assigned.
- ATP [cytosol] + CoA [cytosol] + H+ [extracellular space] + Decanoate [extracellular space] => PPi [cytosol] + 2 H+ [cytosol] + AMP [cytosol] + Decanoyl-CoA [cytosol]. fatty-acid-CoA ligase (decanoate transport via vectoral Co-A coupling) (EC 6.2.1.3), no gene assigned.
- ATP [cytosol] + CoA [cytosol] + H+ [extracellular space] + ddca [extracellular space] => PPi [cytosol] + 2 H+ [cytosol] + AMP [cytosol] + Lauroyl-CoA [cytosol]. fatty-acid-CoA ligase (dodecanoate transport via vectoral Co-A coupling) (EC 6.2.1.3), no gene assigned.
- ATP [cytosol] + CoA [cytosol] + H+ [extracellular space] + Myristic acid [extracellular space] => PPi [cytosol] + 2 H+ [cytosol] + AMP [cytosol] + Myristoyl-CoA [cytosol]. fatty-acid-CoA ligase (tetradecanoate transport via vectoral Co-A coupling) (EC 6.2.1.3), no gene assigned.
- ATP [cytosol] + CoA [cytosol] + H+ [extracellular space] + tetradecenoate [extracellular space] => PPi [cytosol] + H+ [cytosol] + AMP [cytosol] + Tetradecenoyl-CoA [cytosol]. fatty-acid-CoA ligase (tetradecenoate transport via vectoral Co-A coupling) (EC 6.2.1.3), no gene assigned.
- ATP [cytosol] + CoA [cytosol] + H+ [extracellular space] + Palmitate [extracellular space] => PPi [cytosol] + 2 H+ [cytosol] + AMP [cytosol] + Palmitoyl-CoA [cytosol]. fatty-acid-CoA ligase (hexadecanoate transport via vectoral Co-A coupling) (EC 6.2.1.3), no gene assigned.
- ATP [cytosol] + CoA [cytosol] + H+ [extracellular space] + hexadecenoate [extracellular space] => PPi [cytosol] + H+ [cytosol] + AMP [cytosol] + Hexadecenoyl-CoA [cytosol]. fatty-acid-CoA ligase (hexadecenoate transport via vectoral Co-A coupling) (EC 6.2.1.3), no gene assigned.
- ATP [cytosol] + CoA [cytosol] + H+ [extracellular space] + ocdca [extracellular space] => PPi [cytosol] + 2 H+ [cytosol] + AMP [cytosol] + strcoa [cytosol]. fatty-acid-CoA ligase (octadecanoate transport via vectoral Co-A coupling) (EC 6.2.1.3), no gene assigned.
- ATP [cytosol] + CoA [cytosol] + H+ [extracellular space] + octadecenoate [extracellular space] => PPi [cytosol] + H+ [cytosol] + AMP [cytosol] + Octadecenoyl-CoA [cytosol]. fatty-acid-CoA ligase (octadecenoate transport via vectoral Co-A coupling) (EC 6.2.1.3), no gene assigned.
- ATP [cytosol] + CoA [cytosol] + H+ [extracellular space] + Hexanoate [extracellular space] => PPi [cytosol] + 2 H+ [cytosol] + AMP [cytosol] + Hexanoyl-CoA [cytosol]. fatty-acid-CoA ligase (hexanoate transport via vectoral Co-A coupling) (EC 6.2.1.3), no gene assigned.
- ATP [cytosol] + CoA [cytosol] + H+ [extracellular space] + octanoate [extracellular space] => PPi [cytosol] + 2 H+ [cytosol] + AMP [cytosol] + Octanoyl-CoA [cytosol]. fatty-acid-CoA ligase (octanoate transport via vectoral Co-A coupling) (EC 6.2.1.3), no gene assigned.
- ATP + CoA + octanoate => PPi + H+ + AMP + Octanoyl-CoA in the cytosol. octanoyl-CoA ligase (EC 6.2.1.3), no gene assigned.
- ATP + CoA + octadecynoate => PPi + AMP + Octadecynoyl-CoA in the cytosol. fatty-acid--CoA ligase (octadecynoate) (EC 6.2.1.3), no gene assigned.
- ATP + CoA + ocdca => PPi + H+ + AMP + strcoa in the cytosol. acyl-coenzyme A ligase (EC 6.2.1.3), no gene assigned.
- ATP + CoA + ddca => PPi + H+ + AMP + Lauroyl-CoA in the cytosol. acyl-coenzyme A ligase (EC 6.2.1.3), no gene assigned.
- ATP + CoA + Decanoate => PPi + H+ + AMP + Decanoyl-CoA in the cytosol. fatty-acid--CoA ligase (decanoate), peroxisomal (EC 6.2.1.3), no gene assigned.
- ATP + CoA + Fatty acid (Iso-C16:1) <=> PPi + H+ + AMP + Iso-C16:1 CoA in the cytosol. fatty-acid--CoA ligase (Iso-C16:1) (EC 6.2.1.3), no gene assigned.
- ATP + CoA + Fatty acid (Anteiso-C17:1) <=> PPi + H+ + AMP + Anteiso-C17:1 CoA in the cytosol. fatty-acid--CoA ligase (anteiso-C17:1) (EC 6.2.1.3), no gene assigned.
- ATP + CoA + Fatty acid (Iso-C17:1) <=> PPi + H+ + AMP + Iso-C17:1 CoA in the cytosol. fatty-acid--CoA ligase (Iso-C17:1) (EC 6.2.1.3), no gene assigned.
- ATP + CoA + fa1 => PPi + AMP + Iso-C14:0 CoA in the cytosol. fatty-acid--CoA ligase (Iso-C14:0) (EC 6.2.1.3), no gene assigned.
- ATP + CoA + fa4 => PPi + AMP + Anteiso-C15:0 CoA in the cytosol. fatty-acid--CoA ligase (anteiso-C15:0) (EC 6.2.1.3), no gene assigned.
- ATP + CoA + fa3 => PPi + AMP + Iso-C15:0 CoA in the cytosol. fatty-acid--CoA ligase (Iso-C15:0) (EC 6.2.1.3), no gene assigned.
- ATP + CoA + fa6 => PPi + AMP + Iso-C16:0 CoA in the cytosol. fatty-acid--CoA ligase (Iso-C16:0) (EC 6.2.1.3), no gene assigned.
- ATP + CoA + fa11 => PPi + AMP + Iso-C17:0 CoA in the cytosol. fatty-acid--CoA ligase (Iso-C17:0) (EC 6.2.1.3), no gene assigned.
- ATP + CoA + Oleate => PPi + H+ + AMP + cis-octadec-9-enoyl-coa in the cytosol. acyl coa transferase (c18:1(c9)) (EC 6.2.1.3), no gene assigned.